One subsystem of 28133.90 (emmamglass/PATHGENN), a genome-scale metabolic model of Prevotella nigrescens: 6 reactions and 5 genes.
The model file names no subsystems; reactions are grouped by the subsystem or pathway that their identifiers have in BiGG, VMH, KEGG or MetaCyc, so a group may be only a fragment of its pathway.
Gene identifiers with a prefix, such as pit:PIN17_A1825, appear to be sequence matches in KEGG and can belong to other species.

1. 4-imidazolone-5-propanoate amidohydrolase, EC 3.5.2.7
   4-Imidazolone-5-propanoate + H2O -> N-Formimino-L-glutamate  (cytosol)
   Genes: pit:PIN17_A1825

2. 5-Formiminotetrahydrofolate:L-glutamate N-formiminotransferase, EC 2.1.2.5
   5-Formiminotetrahydrofolate + L-Glutamate <-> Tetrahydrofolate + N-Formimino-L-glutamate  (cytosol)
   Genes: pit:PIN17_A1822

3. 4,5-Dihydro-4-oxo-5-imidazolepropanoate hydro-lyase, EC 4.2.1.49
   4-Imidazolone-5-propanoate <-> Urocanate + H2O  (cytosol)
   Genes: pit:PIN17_A1823

4. Phosphoribosyl-Atp Pyrophosphatase, EC 3.6.1.31
   Phosphoribosyl-ATP + H2O -> Phosphoribosyl-AMP + PPi + 2 H+  (cytosol)
   Genes: vff:VITFI_CDS0187

5. 1-(5-phospho-D-ribosyl)-AMP 1,6-hydrolase, EC 3.5.4.19
   H2O + Phosphoribosyl-AMP <-> phosphoribosylformiminoaicar-phosphate  (cytosol)
   Genes: vff:VITFI_CDS0187

6. L-Histidine Ammonia-Lyase (Urocanate-Forming), EC 4.3.1.3
   L-Histidine -> Urocanate + NH3  (cytosol)
   Genes: pit:PIN17_A1824

Subsystem: Histidine metabolism